Gut microbiome atlas model msp_0771, a genome-scale metabolic model of Clostridiales bacterium UBA644 (metagenomic species pangenome msp_0771): subsystems with one or two reactions
The model file names no subsystems; reactions are grouped by the subsystem or pathway that their identifiers have in BiGG, VMH, KEGG or MetaCyc, so a group may be only a fragment of its pathway.

1. Pyrophosphate phosphohydrolase, EC 3.6.1.1
   H2O + PPi -> 2 Phosphate + 2 H+  (cytosol)
Subsystem: (aminomethyl)phosphonate degradation

1. N-(6-Aminohexanoyl)-6-aminohexanoate amidohydrolase, EC 3.5.1.46
   H2O + N-(6-Aminohexanoyl)-6-aminohexanoate <-> 2 Epsilcapramine  (cytosol)
Subsystem: nylon-6 oligomer degradation

1. pyruvate:NAD+ 2-oxidoreductase (CoA-acetylating), EC 1.2.4.1, 1.8.1.4, 2.3.1.12, 1.2.1.51
   NAD + CoA + Pyruvate -> NADH + CO2 + Acetyl-CoA  (cytosol)
Subsystem: pyruvate fermentation to acetate and lactate I

1. Superoxide:superoxide oxidoreductase, EC 1.15.1.1
   2 O2- -> O2 + H2O2  (cytosol)
Subsystem: superoxide radicals degradation

1. L-Alanine racemase, EC 5.1.1.1
   L-Alanine <-> D-Alanine  (cytosol)
2. D-AlanineD-Alanine ligase (ADP-forming), EC 6.3.2.4
   ATP + 2 D-Alanine -> ADP + Phosphate + H+ + Ala-Ala  (cytosol)
Subsystem: D-Alanine metabolism

1. glutathione hydralase (periplasmic), EC 2.3.2.2, 3.4.11.4
   H2O + GSH <-> L-Glutamate + Cys-Gly  (cytosol)
2. membrane alanyl aminopeptidase, EC 3.4.11.2, 3.4.11.1, 3.4.11.23, 3.4.13.3
   H2O + Cys-Gly <-> Glycine + L-Cysteine  (cytosol)
Subsystem: Glutathione metabolism

1. O-Acetyl-L-homoserine acetate-lyase (adding methanethiol), EC 2.5.1.49, 4.2.99.10
   MTTL + O-Acetyl-L-homoserine -> Acetate + L-Methionine + H+  (cytosol)
Subsystem: S-methyl-5-thio-alpha-D-ribose 1-phosphate degradation II

1. D-Glucose:D-fructose oxidoreductase, EC 1.1.99.28
   D-Glucose + D-Fructose -> Gluconolactone + Sorbitol  (cytosol)
Subsystem: sorbitol biosynthesis II

1. beta-Aminopropion aldehyde:NAD+ oxidoreductase, EC 1.2.1.3
   H2O + NAD + 3-Aminopropanal -> NADH + 2 H+ + beta-Alanine  (cytosol)
Subsystem: beta-Alanine metabolism

1. Propanoate:CoA ligase (AMP-forming), EC 6.2.1.17, 6.2.1.1
   ATP + CoA + H+ + Propionate -> PPi + AMP + Propionyl-CoA  (cytosol)
Subsystem: beta-alanine biosynthesis II

1. D-Fructose 6-phosphate:D-glyceraldehyde-3-phosphate glycolaldehyde, EC 2.2.1.1
   D-fructose-6-phosphate + Glyceraldehyde3-phosphate <-> D-Xylulose5-phosphate + D-Erythrose4-phosphate  (cytosol)
2. Sedoheptulose 1,7-bisphosphate D-glyceraldehyde-3-phosphate-lyase, EC 4.1.2.13
   Sedoheptulose 1,7-bisphosphate <-> Glycerone-phosphate + D-Erythrose4-phosphate  (cytosol)
Subsystem: Carbon fixation in photosynthetic organisms

1. Biotin:CoA ligase (AMP-forming), EC 6.2.1.11, 6.3.4.9, 6.3.4.10, 6.3.4.11, 6.3.4.15
   PPi + Biotinyl-5-AMP -> ATP + H+ + BIOT  (cytosol)
2. Biotinyl-5'-AMP:apo-[carboxylase] ligase (AMP-forming), EC 6.3.4.9, 6.3.4.10, 6.3.4.11, 6.3.4.15
   Biotinyl-5-AMP + Apo-[carboxylase] -> AMP + Holo-[carboxylase]  (cytosol)
Subsystem: Biotin metabolism

1. ATP:Sedoheptulose 7-phosphate 1-phosphotransferase, EC 2.7.1.11
   ATP + Sedoheptulose7-phosphate -> ADP + Sedoheptulose 1,7-bisphosphate  (cytosol)
Subsystem: sedoheptulose bisphosphate bypass

1. cyclohexanol:NAD+ oxidoreductase, EC 1.1.1.90, 1.1.1.245
   NADH + H+ + Cyclohexanone -> NAD + Hexalin  (cytosol)
Subsystem: Caprolactam degradation

1. L-Aspartate-4-semialdehyde hydro-lyase (adding pyruvate and, EC 4.2.1.52
   Pyruvate + L-Aspartate4-semialdehyde -> 2 H2O + H+ + Dihydrodipicolinate  (cytosol)
Subsystem: L-lysine biosynthesis I

1. Itaconate:CoA ligase (ADP-forming), EC 6.2.1.5
   ATP + CoA + Itaconate <-> ADP + Phosphate + Itaconyl-CoA  (cytosol)
Subsystem: C5-Branched dibasic acid metabolism

1. 4-Hydroxyphenylacetate:CoA ligase (AMP-forming), EC 6.2.1.30, 6.2.1.-
   ATP + CoA + H+ + 4-Hydroxyphenylacetate -> PPi + AMP + 4-Hydroxyphenylacetyl-CoA  (cytosol)
2. 3,4-Dihydroxyphenylethyleneglycol:NAD+ oxidoreductase, EC 1.1.1.1
   NADH + H+ + 3,4-Dihydroxymandelaldehyde -> NAD + 3,4-Dihydroxyphenylethyleneglycol  (cytosol)
Subsystem: Tyrosine metabolism

1. 2,4,6/3,5-Pentahydroxycyclohexanone hydro-lyase, EC 4.2.1.44
   2-Inosose -> H2O + DKDI  (cytosol)
Subsystem: Inositol phosphate metabolism

1. D-Glucuronolactone:NAD+ oxidoreductase, EC 1.2.1.3
   2 H2O + NAD + Glucurone -> NADH + 3 H+ + D-Glucarate  (cytosol)
2. rxn07490, EC 1.1.1.122
   NAD + L-Galactose <-> NADH + H+ + L-Galactono-1,4-lactone  (cytosol)
Subsystem: Ascorbate and aldarate metabolism

1. 4-Nitrophenyl phosphate phosphohydrolase, EC 3.1.3.1, 3.1.3.2, 3.1.3.41
   H2O + 4-Nitrophenyl phosphate -> Phosphate + H+ + PNP  (cytosol)
2. Nitrile aminohydrolase, EC 3.5.5.1
   2 H2O + Cyanobenzene <-> NH3 + Benzoate  (cytosol)
Subsystem: Aminobenzoate degradation

1. (R)-Propane-1,2-diol:NAD+ oxidoreductase, EC 1.1.1.77
   NADH + H+ + D-Lactaldehyde -> NAD + (R)-1,2-Propanediol  (cytosol)
Subsystem: methylglyoxal degradation VI

1. O3-Acetyl-L-serine acetate-lyase (adding hydrogen sulfide), EC 2.5.1.47
   O-Acetyl-L-serine + Selenide <-> Acetate + H+ + Selenocysteine  (cytosol)
Subsystem: superpathway of seleno-compound metabolism

1. D-threo-2,4-diaminopentanoate:NADP+ oxidoreductase(phosphorylating), EC 1.2.1.12, 1.4.1.12
   H2O + NADP + 2,4-Diaminopentanoate <-> NADPH + NH3 + H+ + 2-Amino-4-oxopentanoate  (cytosol)
Subsystem: D-Arginine and D-ornithine metabolism

1. Selenomethionine methanethiol-lyase (deaminating), EC 4.4.1.11
   H2O + Selenomethionine <-> NH3 + 2-Oxobutyrate + Methaneselenol  (cytosol)
Subsystem: Selenocompound metabolism

1. 3-Ketolactose galactohydrolase, EC 3.2.1.23
   H2O + 3-Ketolactose -> beta-D-Glucose + 3-Keto-beta-D-galactose  (cytosol)
Subsystem: lactose degradation II

1. beta-D-Glucosyl-2-coumarinate glucohydrolase, EC 3.2.1.21
   H2O + beta-D-Glucosyl-2-coumarinate -> D-Glucose + 2-Coumarinate  (cytosol)
2. S-adenosyl-L-methionine:caffeoyl-CoA 3-O-methyltransferase, EC 2.1.1.104
   S-Adenosyl-L-methionine + 5-Hydroxyferuloyl-CoA <-> S-Adenosyl-homocysteine + H+ + Sinapoyl-CoA  (cytosol)
Subsystem: Phenylpropanoid biosynthesis

1. Chloroacetic acid halidohydrolase, EC 3.8.1.2, 3.8.1.3
   H2O + Chloroacetic acid <-> H+ + Cl- + Glycolate  (cytosol)
Subsystem: Chlorocyclohexane and chlorobenzene degradation

1. UDP-N-acetyl-D-mannosamine:N-acetyl-beta-D-, EC 2.4.1.187
   UDP-N-acetyl-D-mannosamine + Undecaprenyl diphospho N-acetyl-glucosamine <-> UDP + N-Acetyl-beta-D-mannosaminyl-1,4-N-acetyl-D- glucosaminyldiphosphoundecaprenol  (cytosol)
Subsystem: poly(ribitol phosphate) wall teichoic acid biosynthesis I (B. subtilis)

1. Aldehyde:NAD+ oxidoreductase, EC 1.2.1.3
   H2O + NAD + Perillaldehyde -> NADH + 2 H+ + Perillic acid  (cytosol)
Subsystem: Limonene and pinene degradation

1. sedoheptulose-7-phosphate:D-glyceraldehyde-3-phosphate, EC 2.2.1.1
   ribose-5-phosphate + Aminofructose 6-phosphate -> Sedoheptulose7-phosphate + Iminoerythrose 4-phosphate  (cytosol)
2. rxn04447
   NADH + H+ + UDP-3-ketoglucose -> NAD + UDP-glucose  (cytosol)
Subsystem: Biosynthesis of ansamycins

1. alcohol:NAD+ oxidoreductase, EC 1.1.1.1
   NADH + H+ + 1-Naphthaldehyde -> NAD + 1-Naphthalenemethanol  (cytosol)
2. alcohol:NAD+ oxidoreductase, EC 1.1.1.1
   NADH + H+ + 2-Naphthaldehyde -> NAD + (2-Naphthyl)methanol  (cytosol)
Subsystem: Naphthalene degradation

1. 2-alpha-D-glucosyl-D-glucose:phosphate beta-D-glucosyltransferase, EC 2.4.1.230
   Phosphate + H+ + 2-alpha-D-Glucosyl-D-glucose <-> D-Glucose + beta-D-Glucose 1-phosphate  (cytosol)
Subsystem: kojibiose degradation

1. fatty-acid--CoA ligase (tetradecanoate), EC 6.2.1.3
   ATP + CoA + H+ + Myristic acid -> PPi + AMP + Myristoyl-CoA  (cytosol)
Subsystem: long-chain fatty acid activation

1. GDPmannose:dolichyl-phosphate O-beta-D-mannosyltransferase, EC 2.4.1.83
   GDP-mannose + Dolichyl phosphate <-> GDP + Dolichyl phosphate D-mannose  (cytosol)
Subsystem: N-Glycan biosynthesis

1. S-(5-deoxy-D-ribos-5-yl)-L-homocysteine homocysteine-lyase, EC 4.4.1.21
   S-Ribosylhomocysteine -> Homocysteine + 4-5-dihydroxy-2-3-pentanedione  (cytosol)
Subsystem: S-adenosyl-L-methionine cycle I

1. (3R)-3-Hydroxyacyl-CoA:NADP+ oxidoreductase, EC 1.1.1.36
   NADPH + H+ + 3-Oxoacyl-CoA -> NADP + (R)-3-Hydroxyacyl-CoA  (cytosol)
Subsystem: Fatty acid elongation

1. rxn06663, EC 1.1.1.101
   NADPH + H+ + O-Alkylglycerone phosphate -> NADP + 1-Alkyl-sn-glycero-3-phosphate  (cytosol)
2. Acetyl-CoA:1-alkyl-sn-glycero-3-phosphate 2-O-acetyltransferase, EC 2.3.1.51
   Acyl-CoA + 1-Alkyl-sn-glycero-3-phosphate -> CoA + 2-Acyl-1-alkyl-sn-glycero-3-phosphate  (cytosol)
Subsystem: Ether lipid metabolism

1. N-Acetyl-D-galactosaminyl-(N-acetylneuraminyl)-D-galactosyl-D-, EC 3.2.1.52
   H2O + GM2 -> N-Acetyl-D-chondrosamine + GM3  (cytosol)
Subsystem: Glycosphingolipid biosynthesis - ganglio series

1. rxn07456, EC 6.3.5.5
   2 ATP + NH3 + H2CO3 -> 2 ADP + Phosphate + H+ + Carbamoylphosphate  (cytosol)
Subsystem: UREA CYCLE

1. D-Ala-D-Ala dipeptidase, EC 3.4.13.22, 3.4.17.14
   H2O + Ala-Ala <-> 2 D-Alanine  (cytosol)
Subsystem: vancomycin resistance I

1. rxn07573, EC 1.1.1.-
   NADPH + H+ + 3-Oxostearoyl-CoA -> NADP + 3-Hydroxystearoyl-CoA  (cytosol)
Subsystem: Biosynthesis of unsaturated fatty acids

1. phenylacetonitrile aminohydrolase, EC 3.5.5.1
   NH3 + PACT -> 2 H2O + H+ + Benzyl cyanide  (cytosol)
Subsystem: Styrene degradation

1. UDP-N-acetylglucosamine:undecaprenylphosphate N-acetylglucosamine -1-phosphate transferase, EC 2.7.8.33
   UDP-N-acetylglucosamine + Undecaprenylphosphate <-> UMP + Undecaprenyl diphospho N-acetyl-glucosamine  (cytosol)
Subsystem: enterobacterial common antigen biosynthesis

1. 2-Oxogluterate dehydrogenase, EC 1.2.4.2, 1.8.1.4, 2.3.1.61
   NAD + CoA + 2-Oxoglutarate -> NADH + CO2 + Succinyl-CoA  (cytosol)
Subsystem: superpathway of cytosolic glycolysis (plants), pyruvate dehydrogenase and TCA cycle

1. stearoyl-glycerol-3-phosphate O-acyltransferase, EC 2.3.1.15
   Glycerol-3-phosphate + strcoa -> CoA + 1-octadecanoyl-sn-glycerol 3-phosphate  (cytosol)
Subsystem: superpathway of phospholipid biosynthesis I (bacteria)

1. beta-D-glucuronoside glucuronosohydrolase, EC 3.2.1.31
   H2O + Luteolin 7-O-[beta-D-glucuronosyl-(1->2)-beta-D-glucuronide]-4'-O-beta-D- glucuronide -> Glucuronate + Luteolin 7-O-beta-D-diglucuronide  (cytosol)
Subsystem: Flavone and flavonol biosynthesis

1. geranoyl-CoA:carbon-dioxide ligase (ADP-forming), EC 6.4.1.5
   ATP + H2CO3 + Geranoyl-CoA <-> ADP + Phosphate + H+ + Isohexenyl-glutaconyl-CoA  (cytosol)
Subsystem: Geraniol degradation

1. 1,5-anhydro-D-mannitol:NADP+ oxidoreductase, EC 1.1.1.292
   NADPH + H+ + 1,5-Anhydro-D-fructose -> NADP + 1,5-Anhydro-D-mannitol  (cytosol)
Subsystem: 1,5-anhydrofructose degradation

1. 2-dehydro-L-idonate:NADP+ 5-oxidoreductase, EC 1.1.1.274
   NADP + L-Sorbosonate <-> NADPH + H+ + 2,5-diketo-D-gluconate  (cytosol)
Subsystem: ketogluconate metabolism

1. ATP synthase (four protons for one ATP) (periplasm), EC 3.6.3.14, 7.1.2.2
   ADP [cytosol] + Phosphate [cytosol] + 4 H+ [extracellularC] -> H2O [cytosol] + ATP [cytosol] + 3 H+ [cytosol]
Subsystem: ATP biosynthesis

1. 4-Methyl-2-oxopentanoate:NAD+ oxidoreductase, EC 1.2.1.25
   ADP + Phosphate + Isovaleryl-CoA -> ATP + CoA + Isovaleric acid  (cytosol)
Subsystem: L-leucine degradation I